One subsystem of 397 (emmaatlls/git_repository_emma), a genome-scale metabolic model of an organism or community that the file does not name: 12 reactions and 19 genes.
The model file names no subsystems; reactions are grouped by the subsystem or pathway that their identifiers have in BiGG, VMH, KEGG or MetaCyc, so a group may be only a fragment of its pathway.

reaction | equation | compartment | EC | gene rule | PMID
Oxoglutarate dehydrogenase (dihydrolipoamide S-succinyltransferase) | Coenzyme A + S Succinyldihydrolipoamide => Dihydrolipoamide + Succinyl-CoA | cytosol | 2.3.1.61 | - | -
Succinyl-CoA synthetase (ADP-forming) | ATP + Coenzyme A + Succinate <=> ADP + Phosphate + Succinyl-CoA | cytosol | 6.2.1.5 | NHOLFE_05271 and NHOLFE_05272 | -
Fumarate reductase | 2-Demethylmenaquinol 8 + Fumarate => 2-Demethylmenaquinone 8 + Succinate | cytosol | 1.3.99.1 | - | -
Fumarase | Fumarate + H2O <=> L-Malate | cytosol | 4.2.1.2 | NHOLFE_02150 or NHOLFE_02547 or NHOLFE_06061 | -
Malate dehydrogenase (ubiquinone 8 as acceptor) | L-Malate + Ubiquinone-8 => Oxaloacetate + Ubiquinol-8 | cytosol | - | NHOLFE_01837 or NHOLFE_03142 | -
Citrate synthase | Acetyl-CoA + H2O + Oxaloacetate => Citrate + Coenzyme A + H+ | cytosol | 2.3.3.1, 2.3.3.16, 2.3.3.3 | NHOLFE_03813 or NHOLFE_05280 | -
Aconitate hydratase | Citrate <=> Isocitrate | cytosol | 4.2.1.3 | NHOLFE_03875 | -
Aconitase (half-reaction B, Isocitrate hydro-lyase) | Cis-Aconitate + H2O <=> Isocitrate | cytosol | 4.2.1.3 | NHOLFE_03875 or NHOLFE_04475 or NHOLFE_05019 | -
Isocitrate dehydrogenase (NADP) | Isocitrate + Nicotinamide adenine dinucleotide phosphate <=> 2-Oxoglutarate + CO2 + Nicotinamide adenine dinucleotide phosphate - reduced | cytosol | 1.1.1.42 | NHOLFE_01489 or NHOLFE_03116 or NHOLFE_03117 | -
2-Oxogluterate dehydrogenase | 2-Oxoglutarate + Coenzyme A + Nicotinamide adenine dinucleotide => CO2 + Nicotinamide adenine dinucleotide - reduced + Succinyl-CoA | cytosol | 1.2.1.52, 1.2.4.2, 1.8.1.4, 2.3.1.61 | NHOLFE_05273 and NHOLFE_05274 and NHOLFE_05275 | -
Aconitase (half-reaction A, Citrate hydro-lyase) | Citrate <=> Cis-Aconitate + H2O | cytosol | 4.2.1.3 | NHOLFE_03875 or NHOLFE_04475 or NHOLFE_05019 | -
Citrate lyase | Citrate => Acetate + Oxaloacetate | cytosol | 4.1.3.6 | NHOLFE_04459 | -

Genes: NHOLFE_03875, NHOLFE_04475, NHOLFE_05019, NHOLFE_05273, NHOLFE_05274, NHOLFE_05275, NHOLFE_04459, NHOLFE_03813, NHOLFE_05280, NHOLFE_02150, NHOLFE_02547, NHOLFE_06061, NHOLFE_01489, NHOLFE_03116, NHOLFE_03117, NHOLFE_01837, NHOLFE_03142, NHOLFE_05271, NHOLFE_05272

Subsystem: Citric Acid Cycle